ketolysis in an organism or community that the file does not name
Subsystem of bsubtilis (hollowjellyfish0405/GEM-Analysis-gapseq-AlphaGEM-Zebrafish), a genome-scale metabolic model of an organism or community that the file does not name. It holds 4 reactions and 6 genes.

1. Acetyl-CoA:acetyl-CoA C-acetyltransferase, EC 2.3.1.16, 2.3.1.9
   2 Acetyl-CoA ⇌ CoA + Acetoacetyl-CoA  (cytosol)
   Genes: sp_O32177_O32177 or sp_P45855_P45855
   KEGG R00238; MetaNetX MNXR95194

2. succinyl-CoA:acetoacetate CoA-transferase, EC 2.8.3.5
   Succinyl-CoA + Acetoacetate ⇌ Acetoacetyl-CoA + Succinate  (cytosol)
   Genes: sp_P42315_P42315 and sp_P42316_P42316
   KEGG R00410; MetaNetX MNXR102148

3. butanoyl-CoA:acetyl-CoA C-butanoyltransferase, EC 2.3.1.9, 2.3.1.16
   Acetyl-CoA + Butyryl-CoA ⇌ CoA + 3-Oxohexanoyl-CoA  (cytosol)
   Genes: (sp_O32177_O32177 and sp_P45855_P45855) or sp_O07618_O07618
   KEGG R01177; MetaNetX MNXR95196

4. (R)-3-Hydroxybutanoate:NAD+ oxidoreductase, EC 1.1.1.30
   NAD + (R)-3-Hydroxybutanoate ⇌ H+ + NADH + Acetoacetate  (cytosol)
   Genes: sp_P42317_P42317
   KEGG R01361; MetaNetX MNXR96232

Genes: sp_O32177_O32177, sp_P45855_P45855, sp_P42315_P42315, sp_P42316_P42316, sp_O07618_O07618, sp_P42317_P42317